pyruvate fermentation to butanol I in an organism or community that the file does not name
Subsystem of Cecum.out.p_ctg.gfa.seq.fa.len.circular.fa.152 (ParkinsonLab/ChickenGIT_modeling), a genome-scale metabolic model of an organism or community that the file does not name. It holds 7 reactions and 2 genes.

1. Ethanol:NADP+ oxidoreductase (rxn00536_c0), EC 1.1.1.2
   NADP + Ethanol <-> H+ + NADPH + Acetaldehyde  (cytosol)
   Genes: Cecum_out_p_ctg_gfa_seq_fa_len_circular__980662_979580

2. Glycerol:NADP+ oxidoreductase (rxn00765_c0), EC 1.1.1.21, 1.1.1.139
   NADP + Glycerol <-> H+ + NADPH + D-Glyceraldehyde  (cytosol)
   Genes: Cecum_out_p_ctg_gfa_seq_fa_len_circular__980662_979580

3. butanal:NAD+ oxidoreductase (CoA-acylating) (rxn00869_c0), EC 1.2.1.57
   NAD + CoA + Butanal <-> H+ + NADH + Butyryl-CoA  (cytosol)
   Genes: Cecum_out_p_ctg_gfa_seq_fa_len_circular__583890_581332

4. butanal:NADP+ oxidoreductase (CoA-acylating) (rxn00870_c0), EC 1.2.1.57
   CoA + NADP + Butanal <-> H+ + NADPH + Butyryl-CoA  (cytosol)
   Genes: Cecum_out_p_ctg_gfa_seq_fa_len_circular__583890_581332

5. indole-3-ethanol:NADP+ oxidoreductase (rxn01939_c0), EC 1.1.1.2
   NADP + Tryptophol <-> H+ + NADPH + Indoleacetaldehyde  (cytosol)
   Genes: Cecum_out_p_ctg_gfa_seq_fa_len_circular__980662_979580

6. 6-Hydroxyhexanoate:NADP+ oxidoreductase (rxn03546_c0), EC 1.1.1.2
   NADP + 6-Hydroxyhexanoate <-> H+ + NADPH + 6-Oxohexanoate  (cytosol)
   Genes: Cecum_out_p_ctg_gfa_seq_fa_len_circular__980662_979580

7. pyruvate ferredoxin oxidoreductase (rxn05938_c0), EC 1.2.7.1
   CO2 + H+ + Acetyl-CoA + 2 Reducedferredoxin <-> Pyruvate + CoA + 2 Oxidizedferredoxin  (cytosol)

Genes: Cecum_out_p_ctg_gfa_seq_fa_len_circular__980662_979580, Cecum_out_p_ctg_gfa_seq_fa_len_circular__583890_581332